Model Exported from COBRA Toolbox (hongzhonglu/yeast_GEM_multi_omics_analysis): Steroid biosynthesis
Organism: Saccharomyces cerevisiae S288C
30 reactions and 16 genes.

1. acyl-CoA:sterol acyltransferase (oleoyl-CoA:episterol), ER membrane
   oleoyl-CoA + episterol <-> CoA + episteryl oleate  (cytoplasm)
   Genes: ARE1 [YCR048W]

2. acyl-CoA:sterol acyltransferase (oleoyl-CoA:ergosterol), ER membrane
   oleoyl-CoA + ergosterol -> CoA + ergosteryl oleate  (cytoplasm)
   Genes: ARE1 [YCR048W] or ARE2 [YNR019W]
   Note: rxnDirection curated (PR #227)

3. acyl-CoA:sterol acyltransferase (oleoyl-CoA:fecosterol), ER membrane
   oleoyl-CoA + fecosterol <-> CoA + fecosteryl oleate  (cytoplasm)
   Genes: ARE1 [YCR048W]

4. acyl-CoA:sterol acyltransferase (oleoyl-CoA:lanosterol), ER membrane
   oleoyl-CoA + lanosterol -> CoA + lanosteryl oleate  (cytoplasm)
   Genes: ARE1 [YCR048W]
   Note: rxnDirection curated (PR #227)

5. acyl-CoA:sterol acyltransferase (oleoyl-CoA:zymosterol), ER membrane
   oleoyl-CoA + zymosterol <-> CoA + zymosteryl oleate  (cytoplasm)
   Genes: ARE1 [YCR048W]

6. acyl-CoA:sterol acyltransferase (palmitoleoyl-CoA:episterol), ER membrane
   palmitoleoyl-CoA(4-) + episterol <-> CoA + episteryl palmitoleate  (cytoplasm)
   Genes: ARE1 [YCR048W]

7. acyl-CoA:sterol acyltransferase (palmitoleoyl-CoA:ergosterol), ER membrane
   palmitoleoyl-CoA(4-) + ergosterol <-> CoA + ergosteryl palmitoleate  (cytoplasm)
   Genes: ARE1 [YCR048W] or ARE2 [YNR019W]

8. acyl-CoA:sterol acyltransferase (palmitoleoyl-CoA:fecosterol), ER membrane
   palmitoleoyl-CoA(4-) + fecosterol <-> CoA + fecosteryl palmitoleate  (cytoplasm)
   Genes: ARE1 [YCR048W]

9. acyl-CoA:sterol acyltransferase (palmitoleoyl-CoA:lanosterol), ER membrane
   palmitoleoyl-CoA(4-) + lanosterol <-> CoA + lanosteryl palmitoleate  (cytoplasm)
   Genes: ARE1 [YCR048W]

10. acyl-CoA:sterol acyltransferase (palmitoleoyl-CoA:zymosterol), ER membrane
   palmitoleoyl-CoA(4-) + zymosterol <-> CoA + zymosteryl palmitoleate  (cytoplasm)
   Genes: ARE1 [YCR048W]

11. C-s24 sterol reductase
   ergosta-5,7,22,24(28)-tetraen-3beta-ol + H+ + NADPH -> ergosterol + NADP(+)  (cytoplasm)
   Genes: ERG4 [YGL012W]

12. lanosterol synthase
   (S)-2,3-epoxysqualene -> lanosterol  (cytoplasm)
   Genes: ERG7 [YHR072W]

13. cytochrome P450 lanosterol 14-alpha-demethylase (NADP)
   2 H+ + lanosterol + 3 NADPH + 3 oxygen -> 4,4-dimethyl-5alpha-cholesta-8,14,24-trien-3beta-ol + formate + 4 H2O + 3 NADP(+)  (cytoplasm)
   Genes: ERG11 [YHR007C] and NCP1 [YHR042W]

14. C-14 sterol reductase
   4,4-dimethyl-5alpha-cholesta-8,14,24-trien-3beta-ol + H+ + NADPH -> 14-demethyllanosterol + NADP(+)  (cytoplasm)
   Genes: ERG24 [YNL280C]

15. C-4 sterol methyl oxidase (4,4-dimethylzymosterol)
   14-demethyllanosterol + 5 H+ + 3 oxygen + 6 Ferrocytochrome b5 -> 4beta-methylzymosterol-4alpha-carboxylic acid + 4 H2O + 6 Ferricytochrome b5  (cytoplasm)
   Genes: ERG25 [YGR060W]
   Note: model.S(601,217) curated (PR #222)

16. C-3 sterol dehydrogenase (4-methylzymosterol)
   4beta-methylzymosterol-4alpha-carboxylic acid + NAD -> 3-dehydro-4-methylzymosterol + CO2 + NADH  (cytoplasm)
   Genes: ERG26 [YGL001C]
   Note: model.S(601,211) curated (PR #222)

17. C-3 sterol keto reductase (4-methylzymosterol)
   3-dehydro-4-methylzymosterol + H+ + NADPH -> 4alpha-methylzymosterol + NADP(+)  (cytoplasm)
   Genes: ERG27 [YLR100W]

18. C-4 methyl sterol oxidase
   4alpha-methylzymosterol + H+ + NADPH + oxygen -> H2O + NADP(+) + zymosterol intermediate 1a  (cytoplasm)
   Genes: ERG25 [YGR060W]

19. C-3 sterol dehydrogenase
   NADP(+) + zymosterol intermediate 1c -> CO2 + NADPH + zymosterol intermediate 2  (cytoplasm)
   Genes: ERG26 [YGL001C]
   Note: model.S(601,210) curated (PR #222)

20. C-3 sterol keto reductase (zymosterol)
   H+ + NADPH + zymosterol intermediate 2 -> NADP(+) + zymosterol  (cytoplasm)
   Genes: ERG27 [YLR100W]

21. S-adenosyl-methionine delta-24-sterol-c-methyltransferase
   S-adenosyl-L-methionine + zymosterol -> fecosterol + H+ + S-adenosyl-L-homocysteine  (cytoplasm)
   Genes: ERG6 [YML008C]

22. C-8 sterol isomerase
   fecosterol -> episterol  (cytoplasm)
   Genes: ERG2 [YMR202W]

23. C-5 sterol desaturase
   episterol + H+ + NADPH + oxygen -> ergosta-5,7,24(28)-trien-3beta-ol + 2 H2O + NADP(+)  (cytoplasm)
   Genes: ERG3 [YLR056W]

24. C-22 sterol desaturase (NADP)
   ergosta-5,7,24(28)-trien-3beta-ol + H+ + NADPH + oxygen -> ergosta-5,7,22,24(28)-tetraen-3beta-ol + 2 H2O + NADP(+)  (cytoplasm)
   Genes: ERG5 [YMR015C]

25. cholestenol delta-isomerase, lumped reaction
   oxygen + S-adenosyl-L-methionine + zymosterol -> ergosta-5,7,22,24(28)-tetraen-3beta-ol + H+ + 2 H2O + S-adenosyl-L-homocysteine  (cytoplasm)

26. C-4 methyl sterol oxidase
   H+ + NADPH + oxygen + zymosterol intermediate 1a -> 2 H2O + NADP(+) + zymosterol intermediate 1b  (cytoplasm)
   Genes: ERG25 [YGR060W]

27. C-4 methyl sterol oxidase
   NADPH + oxygen + zymosterol intermediate 1b -> H2O + NADP(+) + zymosterol intermediate 1c  (cytoplasm)
   Genes: ERG25 [YGR060W]
   Note: model.S(601,216) curated (PR #222)

28. squalene epoxidase (NAD)
   H+ + NADH + oxygen + squalene -> (S)-2,3-epoxysqualene + H2O + NAD  (cytoplasm)
   Genes: ERG1 [YGR175C]

29. squalene epoxidase (NADP)
   H+ + NADPH + oxygen + squalene -> (S)-2,3-epoxysqualene + H2O + NADP(+)  (cytoplasm)
   Genes: ERG1 [YGR175C]

30. squalene synthase
   2 farnesyl diphosphate + H+ + NADPH -> 2 diphosphate + NADP(+) + squalene  (cytoplasm)
   Genes: ERG9 [YHR190W]